Fatty acid oxidation in Homo sapiens (part 3 of 3)
Subsystem of blankName (saracardoso/Metabolic_Models), a genome-scale metabolic model of Homo sapiens. It holds 455 reactions and 65 genes.

reaction | equation | compartment | EC | gene rule | PMID
RE3120R | (5Z,8Z,11Z,14Z,17Z)-eicosapentaenoyl-CoA + H+ + malonyl-CoA => CO2 + CoA + 3-oxo-docosa-7,10,13,16,19-all-cis-pentaenoyl-CoA | endoplasmic reticulum | 1.2.1.48 | ELOVL5 or ELOVL1 or ELOVL6 or ELOVL2 | 10970790
RE3121R | H+ + NADPH + 3-oxo-docosa-7,10,13,16,19-all-cis-pentaenoyl-CoA <=> NADP+ + 3(S)-hydroxy-docosa-7,10,13,16,19-all-cis-pentaenoyl-CoA | endoplasmic reticulum | 6.2.1.24 | ELOVL1 | 10970790
RE3122R | 3(S)-hydroxy-docosa-7,10,13,16,19-all-cis-pentaenoyl-CoA <=> H2O + 2-trans-7,10,13,16,19-all-cis-docosahexaenoyl-CoA | endoplasmic reticulum | 1.2.1.48 | ELOVL1 | 10970790
RE3119R | H+ + NADPH + 2-trans-7,10,13,16,19-all-cis-docosahexaenoyl-CoA <=> (7Z,10Z,13Z,16Z,19Z)-docosapentaenoyl-CoA + NADP+ | endoplasmic reticulum | 1.14.11.18 | ELOVL1 | 10970790
RE3147C | (4Z,7Z,10Z,13Z,16Z,19Z)-docosahexaenoyl-CoA + 3 H+ + NADPH => (7Z,10Z,13Z,16Z)-docosatetraenoyl-CoA + NADP+ | cytosol | - | - | 10970790 Closed in the default model.
RE3148C | (7Z,10Z,13Z,16Z)-docosatetraenoyl-CoA + malonyl-CoA => 3-oxo-tetracosa-9,12,15,18,21-all-cis-pentaenoyl-CoA + CO2 + CoA + H+ | cytosol | - | ELOVL5 or ELOVL4 or ELOVL6 or ELOVL2 | 10970790 Closed in the default model.
RE3147R | (4Z,7Z,10Z,13Z,16Z,19Z)-docosahexaenoyl-CoA + 3 H+ + NADPH <=> (7Z,10Z,13Z,16Z)-docosatetraenoyl-CoA + NADP+ | endoplasmic reticulum | - | ELOVL1 | 10970790
RE3161R | H+ + linoleoyl-CoA + malonyl-CoA => CO2 + CoA + 3-oxoeicosa-cis,cis-11,14-dienoyl-CoA | endoplasmic reticulum | - | ELOVL5 or ELOVL1 or ELOVL6 or ELOVL2 | 10970790
RE3162R | H+ + NADPH + 3-oxoeicosa-cis,cis-11,14-dienoyl-CoA <=> NADP+ + (3S)-hydroxy-eicosa-cis,cis-11,14-dienoyl-CoA | endoplasmic reticulum | - | ELOVL1 | 10970790
RE3163R | (3S)-hydroxy-eicosa-cis,cis-11,14-dienoyl-CoA <=> H2O + trans,cis,cis-2,11,14-eicosatrienoyl-CoA | endoplasmic reticulum | - | ELOVL1 | 10970790
RE3164R | H+ + NADPH + trans,cis,cis-2,11,14-eicosatrienoyl-CoA <=> (11Z,14Z)-eicosadienoyl-CoA + NADP+ | endoplasmic reticulum | - | ELOVL1 | 10970790
RE3165R | dihomo-gamma-linolenoyl-CoA + H+ + malonyl-CoA => CO2 + CoA + 3-oxo-docosa-cis,cis,cis-10,13,16-trienoyl-CoA | endoplasmic reticulum | - | ELOVL5 or ELOVL1 or ELOVL6 or ELOVL2 | 10970790
RE3166R | H+ + NADPH + 3-oxo-docosa-cis,cis,cis-10,13,16-trienoyl-CoA <=> NADP+ + 3(S)-hydroxy-10,13,16-all-cis-docosatrienoyl-CoA | endoplasmic reticulum | 6.2.1.3 | ELOVL1 | 10970790
RE3167R | 3(S)-hydroxy-10,13,16-all-cis-docosatrienoyl-CoA <=> H2O + trans,cis,cis,cis-2,10,13,16-docosatetraenoyl-CoA | endoplasmic reticulum | 1.3.1.70 | ELOVL1 | 10970790
RE3168R | H+ + NADPH + trans,cis,cis,cis-2,10,13,16-docosatetraenoyl-CoA <=> 10,13,16-docosatrienoyl-CoA + NADP+ | endoplasmic reticulum | 2.3.1.16 | ELOVL1 | 10970790
Transport of 2-Methylcrotonoyl Coenzyme A into Cytosol | tiglyl-CoA [mitochondria] <=> tiglyl-CoA [cytosol] | several | - | DBI | 20511713, 11859412, 16908521, 8001684
Transport of (R)-3-Hydroxybutanoyl Coenzyme A into Cytosol | (R)-3-hydroxybutanoyl-CoA [mitochondria] <=> (R)-3-hydroxybutanoyl-CoA [cytosol] | several | - | DBI | 20511713, 11859412, 16908521, 8001684
Transport of Decenoyl Carnitine into Extra Cellular Space | Decenoyl Carnitine [cytosol] => Decenoyl Carnitine [extracellular] | several | - | - | 19720082 Closed in the default model.
Transport of Butyryl Carnitine into the Extra Cellular Space | O-butanoylcarnitine [cytosol] => O-butanoylcarnitine [extracellular] | several | 1.1.1.62 | - | 19720082 Closed in the default model.
Transport of Octenoyl Carnitine into the Extra Cellular Space | Octenoyl Carnitine [cytosol] => Octenoyl Carnitine [extracellular] | several | - | - | 12828998 Closed in the default model.
Transport of Octanoyl Carnitine into the Extra Cellular Space | L-octanoylcarnitine [cytosol] => L-octanoylcarnitine [extracellular] | several | - | - | 19720082 Closed in the default model.
Transport of Decanoate (N-C10:0) into the E.R. by Diffusion | decanoic acid [cytosol] <=> decanoic acid [endoplasmic reticulum] | several | - | - | 20086080, 16829065, 19801636, 10446294
Fatty Acid Omega Oxidation (Mc10->W-Ohmc10), Endoplasmatic Reticulum | H+ + NADPH + O2 + decanoic acid => H2O + NADP+ + W-Hydroxydecanoicacid | endoplasmic reticulum | - | CYP4F2 and CYP4F3 | -
Transport of W-Hydroxydecanoic Acid by Diffusion | W-Hydroxydecanoicacid [endoplasmic reticulum] <=> W-Hydroxydecanoicacid [cytosol] | several | - | - | 10331655, 11478366
Fatty Acid Omega Oxidation (W-Ohmc10->Dc10) | H2O + 2 NAD+ + W-Hydroxydecanoicacid => 3 H+ + 2 NADH + Sebacicacid | cytosol | - | ALDH3A2 and ADH5 | -
Activation of Sebacic Acidd | ATP + CoA + Sebacicacid => AMP + PPi + Sebacoyl Coenzyme A | cytosol | - | - | 16103133 Closed in the default model.
Transport of Sebacic Acid into Cytosol (Diffusion) | Sebacicacid [peroxisome] <=> Sebacicacid [cytosol] | several | - | - | 20086080, 16829065, 19801636, 10446294
Transport of Dodecenoyl Carnitine into Extra Cellular Space | Dodecenoyl Carnitine [cytosol] => Dodecenoyl Carnitine [extracellular] | several | - | - | 20026021 Closed in the default model.
Transport of Decadienoyl Carnitine into the Extra Cellular Space | Decadienoyl Carnitine [cytosol] => Decadienoyl Carnitine [extracellular] | several | - | - | 21215187 Closed in the default model.
Absorption Or Uptake of 13-Docosenoic Acid into Cells | ATP [cytosol] + cis-erucic acid [extracellular] + CoA [cytosol] => AMP [cytosol] + PPi [cytosol] + 13-Docosenoyl Coenzyme A [cytosol] | several | - | SLC27A5 or SLC27A6 or SLC27A1 or SLC27A2 or SLC27A3 or SLC27A4 | 16868315, 17901542, 16357361, 17495600 Closed in the default model.
Transport of Docosanoic Acid by Diffusion | behenic acid [cytosol] <=> behenic acid [endoplasmic reticulum] | several | - | - | 10331655, 11478365
Fatty Acid Omega Oxidation by Hydroxylases (C22->C22Dc), Endoplasmatic Reticulum | behenic acid + 2 H+ + 3 NADPH + 3 O2 => 4 H2O + 3 NADP+ + Docosanedioicacid | endoplasmic reticulum | - | CYP4F2 and CYP4F3 | 15716582, 19783438 Closed in the default model.
Transport of Docosanedioic Acid by Diffusion | Docosanedioicacid [endoplasmic reticulum] => Docosanedioicacid [cytosol] | several | - | - | 10331655, 11478366 Closed in the default model.
Excretion of Docosanedioic Acid | Docosanedioicacid [cytosol] <=> Docosanedioicacid [extracellular] | several | - | - | 15716582
Fatty Acid Omega Oxidation (C22->W-Ohc22), Endoplasmatic Reticulum | behenic acid + NADPH + O2 => H2O + NADP+ + W-Hydroxydocosanoicacid | endoplasmic reticulum | - | CYP4F2 and CYP4F3 | 15716582, 19783438
Transport of W-Hydroxydocosanoic Acid by Diffusion | W-Hydroxydocosanoicacid [endoplasmic reticulum] <=> W-Hydroxydocosanoicacid [cytosol] | several | - | - | 10331655, 11478366
Fatty Acid Omega Oxidation (W-Ohc22->C22Dc) | H2O + 2 NAD+ + W-Hydroxydocosanoicacid => 2 H+ + 2 NADH + Docosanedioicacid | cytosol | - | ALDH3A2 and ADH5 | 15716582
Fatty Acid Beta Oxidation (C10:1->C8:0), Peroxisomal | (2E)-decenoyl-CoA + CoA + H2O + NAD+ => acetyl-CoA + H+ + NADH + octanoyl-CoA | peroxisome | - | ACAA1 and EHHADH and HSD17B4 | 20558530
Fatty Acid Beta Xoidation (C12:1->C10), Peroxisomal | (2E)-dodecenoyl-CoA + CoA + H2O + NAD+ => acetyl-CoA + decanoyl-CoA + H+ + NADH | peroxisome | - | ACAA1 and EHHADH and HSD17B4 | 10709653, 11296696, 11330072, 16766224
Fatty Acid Alpha Oxidation (2-Hydroxyphytanoyl Coenzyme A) (NADP), Peroxisomal | 2-hydroxyphytanoyl-CoA + H2O + NADP+ => formyl-CoA + 2 H+ + NADPH + pristanic acid | peroxisome | - | ALDH3A2 and HACL1 | 11356164, 8144536
Fatty Acid Alpha Oxidation (2-Hydroxyphytanoyl Coenzyme A) (NAD), Peroxisomal | 2-hydroxyphytanoyl-CoA + H2O + NAD+ => formyl-CoA + 2 H+ + NADH + pristanic acid | peroxisome | - | ALDH3A2 and HACL1 | 11591435
Fatty Acid Omega Oxidation (C16->W-Ohc16), Endoplasmatic Reticulum | H+ + NADPH + O2 + palmitate => H2O + NADP+ + 16-hydroxyhexadecanoic acid | endoplasmic reticulum | - | CYP4F2 and CYP4F3 | 4703570, 9827430, 15060085 Closed in the default model.
Transport of W-Hydroxypalmitic Acid by Diffusion | 16-hydroxyhexadecanoic acid [endoplasmic reticulum] => 16-hydroxyhexadecanoic acid [cytosol] | several | - | - | 10331655, 11478366 Closed in the default model.
Fatty Acid Omega Oxidation (W-Ohc16->C16Dc) | 16-hydroxyhexadecanoic acid + H2O + 2 NAD+ => 3 H+ + 2 NADH + Hexadecanediocacid | cytosol | - | ALDH3A2 and ADH5 | 15060085, 4062873
Transport of Hexadecanedioc Acid by Diffusion | Hexadecanediocacid [cytosol] <=> Hexadecanediocacid [endoplasmic reticulum] | several | - | - | 10331655, 11478366
Fatty Acid Activation (C16Dc), Endoplasmatic Reticulum | ATP + CoA + Hexadecanediocacid => AMP + PPi + Hexadecanedioyl Coenzyme A | endoplasmic reticulum | - | ACSL5 | 15060085, 4062873
Transport of Hexadecanedioyl Coa | Hexadecanedioyl Coenzyme A [endoplasmic reticulum] <=> Hexadecanedioyl Coenzyme A [cytosol] | several | - | DBI | 20511713, 11859412, 16908521, 8001684
Transport of Hexadecanedioyl Coa | Hexadecanedioyl Coenzyme A [endoplasmic reticulum] => Hexadecanedioyl Coenzyme A [peroxisome] | several | - | DBI | 20511713, 11859412, 16908521, 8001684
Fatty Acid Beta Oxidation (C16Dc->C14Dc), Peroxisomal | CoA + H2O + NAD+ + O2 + Hexadecanedioyl Coenzyme A => acetyl-CoA + H+ + H2O2 + NADH + Tetradecanedioyl Coenzyme A | peroxisome | - | ACAA1 and EHHADH and HSD17B4 and ACOX1 | 15060085, 9827430
Fatty Acid Beta Oxidation (C14Dc->C12Dc), Peroxisomal | CoA + H2O + NAD+ + O2 + Tetradecanedioyl Coenzyme A => acetyl-CoA + H+ + H2O2 + NADH + Dodecanedioyl Coenzyme A | peroxisome | - | ACAA1 and EHHADH and HSD17B4 and ACOX1 | 15060085, 9827430, 12651823
Thioesterification of Dodecanedioyl Coenzyme A for Release into Cytosol | H2O + Dodecanedioyl Coenzyme A => CoA + H+ + Dodecanedioic Acid | peroxisome | - | ACOT8 | 15007068, 18538142, 16141203
Transport of Dodecanedioic Acid by Diffusion | Dodecanedioic Acid [peroxisome] <=> Dodecanedioic Acid [cytosol] | several | - | - | 20086080, 16829065, 19801636, 10446294
Activation of Dodecanedioic Acid | ATP + CoA + Dodecanedioic Acid => AMP + PPi + Dodecanedioyl Coenzyme A | cytosol | - | - | 16103133 Closed in the default model.
Fatty Acid Beta Oxidation (C12Dc->C10Dc), Peroxisomal | CoA + H2O + NAD+ + O2 + Dodecanedioyl Coenzyme A => acetyl-CoA + H+ + H2O2 + NADH + Sebacoyl Coenzyme A | peroxisome | - | ACAA1 and EHHADH and HSD17B4 and ACOX1 | 15060085, 9827430, 20543534
Fatty Acid Beta Oxidation (C10Dc->C8Dc) | CoA + H2O + NAD+ + O2 + Sebacoyl Coenzyme A => acetyl-CoA + H+ + H2O2 + NADH + Suberyl Coenzyme A | peroxisome | - | ACAA1 and EHHADH and HSD17B4 and ACOX1 | 15060085, 9827430
Fatty Acid Beta Oxidation (C8Dc->C6Dc), Peroxisomal | CoA + H2O + NAD+ + O2 + Suberyl Coenzyme A => acetyl-CoA + H+ + H2O2 + NADH + Adipoyl Coenzyme A | peroxisome | - | ACAA1 and EHHADH and HSD17B4 and ACOX1 | 15060085, 9827430
Production of Adipoyl Carnitine | L-carnitine + Adipoyl Coenzyme A <=> CoA + Adipoyl Carnitine | peroxisome | - | CROT | 15060085, 18264800, 20560540
Thioesterification of Adipoyl Coenzyme A for Release into Cytosol | H2O + Adipoyl Coenzyme A => CoA + H+ + Adipic Acid | peroxisome | - | ACOT8 | 15007068, 18538142, 16141203
Transport into Cytosol (Diffusion) | Adipic Acid [peroxisome] <=> Adipic Acid [cytosol] | several | - | - | 20086080, 16829065, 19801636, 10446294
Activation of Adipic Acid for Formation of Adipoyl Carnitine | ATP + CoA + Adipic Acid => AMP + PPi + Adipoyl Coenzyme A | cytosol | - | - | 16103133 Closed in the default model.
Fatty Acid Beta Oxidation (C6Dc->C4Dc), Peroxisomal | CoA + H2O + NAD+ + O2 + Adipoyl Coenzyme A => acetyl-CoA + H+ + H2O2 + NADH + succinyl-CoA | peroxisome | - | ACAA1 and EHHADH and HSD17B4 and ACOX1 | 15060085, 9827430
Production of Succinyl Carnitine | L-carnitine + succinyl-CoA <=> CoA + Succinyl Carnitine | peroxisome | - | CROT | 15060085, 18264800, 20560540
Thioesterification of Succinyl Coenzyme A for Release into Cytosol | H2O + succinyl-CoA => CoA + H+ + succinate | peroxisome | - | ACOT8 or ACOT4 | 15007068, 18538142, 16141203 Closed in the default model.
Formation of 3-Hydroxy-Adipoyl Coa | H2O + O2 + Adipoyl Coenzyme A => H2O2 + 3-Hydroxy-Adipoyl Coenzyme A | peroxisome | 1.3.3.6, 4.2.1.17 | (EHHADH and ACOX1) or (ECH1 and ACOX1) | 2739576
Formation of 3-Hydroxy-Adipate | H2O + 3-Hydroxy-Adipoyl Coenzyme A => CoA + H+ + 3-Hydroxy-Adipate | peroxisome | - | - | 2739576
Thioesterification of Suberyl Coenzyme A for Release into Cytosol | H2O + Suberyl Coenzyme A => CoA + H+ + Suberic Acid | peroxisome | - | ACOT8 | 15007068, 18538142, 16141203
Transport of Suberic Acid into Cytosol (Diffusion) | Suberic Acid [peroxisome] <=> Suberic Acid [cytosol] | several | - | - | 20086080, 16829065, 19801636, 10446294
Activation of Suberic Acid for Formation of Suberyl Carnitine | ATP + CoA + Suberic Acid => AMP + PPi + Suberyl Coenzyme A | cytosol | - | - | 16103133 Closed in the default model.
Production of Suberyl Carnitine | L-carnitine + Suberyl Coenzyme A <=> CoA + Suberyl Carnitine | peroxisome | - | CROT | 15060085, 18264800, 20560540
Formation of 3-Hydoxy-Suberyl Coa | H2O + O2 + Suberyl Coenzyme A => H2O2 + 3-Hydoxy-Suberyl Coenzyme A | peroxisome | 1.3.3.6, 4.2.1.17 | (EHHADH and ACOX1) or (ECH1 and ACOX1) | -
Formation of 3-Hydoxy-Suberic Acid | H2O + 3-Hydoxy-Suberyl Coenzyme A => CoA + H+ + 3-Hydoxy-Suberic Acid | peroxisome | - | - | -
Production of Sebacoyl Carnitine | L-carnitine + Sebacoyl Coenzyme A <=> CoA + Sebacoyl Carnitine | peroxisome | - | CROT | 15060085, 18264800, 20560540
Thioesterification of Sebacoylcoa for Release into Cytosol | H2O + Sebacoyl Coenzyme A => CoA + H+ + Sebacicacid | peroxisome | - | ACOT8 | 15007068, 18538142, 16141203
Formation of 3-Hydroxy-Sebacoyl Coa | H2O + O2 + Sebacoyl Coenzyme A => H2O2 + 3-Hydroxy-Sebacoyl Coenzyme A | peroxisome | 1.3.3.6, 4.2.1.17 | (EHHADH and ACOX1) or (ECH1 and ACOX1) | 8295400, 14708889, 1444166
Formation of 3-Hydroxy-Sebacic Acid | H2O + 3-Hydroxy-Sebacoyl Coenzyme A => CoA + H+ + 3-Hydroxy-Sebacic Acid | peroxisome | - | - | 8295400, 14708889, 1444166
Production of Dodecanedioyl Carnitine | L-carnitine + Dodecanedioyl Coenzyme A <=> CoA + Dodecanedioyl Carnitine | peroxisome | - | CROT | 15060085, 18264800, 20560540
Fatty Acid Beta Oxidation (C17->C15), Mitochondrial | CoA + FAD + H2O + heptadecanoyl-CoA + NAD+ => acetyl-CoA + FADH2 + H+ + NADH + pentadecanoyl-CoA | mitochondria | - | ACADVL and HADHA and HADHB | 18391478
Beta Oxidation of Long Chain Fatty Acid (Odd Chain) | 6 CoA + 6 FAD + 6 H2O + 6 NAD+ + pentadecanoyl-CoA => 6 acetyl-CoA + 6 FADH2 + 6 H+ + 6 NADH + propanoyl-CoA | mitochondria | 1.3.99.3 | ACADM or ACADS | 2565344
Fatty Acid Beta Oxidation (C15->C13), Mitochondrial | CoA + FAD + H2O + NAD+ + pentadecanoyl-CoA => acetyl-CoA + FADH2 + H+ + NADH + Tridecanoyl Coenzyme A | mitochondria | - | ACADVL and HADHA and HADHB | 18391478
Fatty Acid Beta Oxidation (C13->C11), Mitochondrial | CoA + FAD + H2O + NAD+ + Tridecanoyl Coenzyme A => acetyl-CoA + FADH2 + H+ + NADH + Undecanoyl Coenzyme A | mitochondria | - | ACADVL and HADHA and HADHB | 18391478
Fatty Acid Beta Oxidation (C11->C9), Mitochondrial | CoA + FAD + H2O + NAD+ + Undecanoyl Coenzyme A => acetyl-CoA + FADH2 + H+ + NADH + Nonanoyl Coenzyme A | mitochondria | - | ACADM and ECHS1 and HADH and ACAA2 | 18391478
Fatty Acid Beta Oxidation (C9->C7), Mitochondrial | CoA + FAD + H2O + NAD+ + Nonanoyl Coenzyme A => acetyl-CoA + FADH2 + H+ + NADH + Heptanoyl Coenzyme A | mitochondria | - | ACADM and ECHS1 and HADH and ACAA2 | 18391478
Fatty Acid Beta Oxidation (C7->C5), Mitochondrial | CoA + FAD + H2O + NAD+ + Heptanoyl Coenzyme A => acetyl-CoA + FADH2 + H+ + NADH + Pentanoyl Coenzyme A | mitochondria | - | ACADM and ECHS1 and HADH and ACAA2 | 18391478
Fatty Acid Beta Oxidation (C5->C3), Mitochondrial | CoA + FAD + H2O + NAD+ + Pentanoyl Coenzyme A => acetyl-CoA + FADH2 + H+ + NADH + propanoyl-CoA | mitochondria | - | ACADS and ECHS1 and HADH and ACAA2 | 10200137
Fatty Acid Beta Oxidation (C18:2->C16:2), Mitochondrial | CoA + FAD + H2O + linoleoyl-CoA + NAD+ => acetyl-CoA + FADH2 + H+ + NADH + 7,10-Hexadecadienoyl Coenzyme A | mitochondria | - | ACADVL and HADHA and HADHB | -
Fatty Acid Beta Oxidation (C16:2->C14:2), Mitochondrial | CoA + FAD + H2O + NAD+ + 7,10-Hexadecadienoyl Coenzyme A => acetyl-CoA + FADH2 + H+ + NADH + 5,8-Tetradecadienoyl Coenzyme A | mitochondria | - | ACADVL and HADHA and HADHB | 20195903, 20490924, 17143551
Fatty Acid Beta Oxidation (C18:2->C18:2Oh), Mitochondrial | FAD + H2O + linoleoyl-CoA => FADH2 + 3-Hydroxyoctadecadienoyl Coenzyme A | mitochondria | - | ACADVL and HADHA | 9510849
Transport of 3-Hydroxyoctadecadienoyl Coenzyme A from Mitochondria into Cytosol | 3-Hydroxyoctadecadienoyl Coenzyme A [mitochondria] <=> 3-Hydroxyoctadecadienoyl Coenzyme A [cytosol] | several | - | DBI | 20511713, 11859412, 16908521, 8001684
Fatty Acid Beta Oxidation (C22:5->C22:6), Mitochondrial | (4Z,7Z,10Z,13Z,16Z)-docosapentaenoyl-CoA + FAD => FADH2 + 2,4,7,10,13,16-Docosahexenoyl Coenzyme A | mitochondria | - | ACADVL | 17374501
Fatty Acid Beta Oxidation (C22:6->C22:5), Mitochondrial | H+ + NADPH + 2,4,7,10,13,16-Docosahexenoyl Coenzyme A => NADP+ + 3,7,10,13,16-Docosapentenoyl Coenzyme A | mitochondria | - | DECR1 | 7818482
Isomerization (C22:5), Mitochondrial | 3,7,10,13,16-Docosapentenoyl Coenzyme A => 2,7,10,13,16-Docosapentenoyl Coenzyme A | mitochondria | - | ECI1 | 15351645
Fatty Acid Beta Oxidation (C22:5->C20:4), Mitochondrial | CoA + H2O + NAD+ + 2,7,10,13,16-Docosapentenoyl Coenzyme A => acetyl-CoA + H+ + NADH + 5,8,11,14-Eicosatetraenoyl Coenzyme A | mitochondria | - | HADHA and HADHB | 20195903, 20490924, 17143551
Fatty Acid Beta Oxidation (C20:4->C18:4), Mitochondrial | CoA + FAD + H2O + NAD+ + 5,8,11,14-Eicosatetraenoyl Coenzyme A => acetyl-CoA + FADH2 + H+ + NADH + 3,6,9,12-Octadecatetraenoyl Coenzyme A | mitochondria | - | ACADVL and HADHA and HADHB | 20195903, 20490924, 17143551
Isomerization of (C18:4), Mitochondrial | 3,6,9,12-Octadecatetraenoyl Coenzyme A => 2,6,9,12-Octadecatetraenoyl Coenzyme A | mitochondria | - | ECI1 | 15351645
Fatty Acid Beta Oxidation (C18:4->C16:3), Mitochondrial | CoA + H2O + NAD+ + 2,6,9,12-Octadecatetraenoyl Coenzyme A => acetyl-CoA + H+ + NADH + 4,7,10-Hexadecatrienoyl Coenzyme A | mitochondria | - | HADHA and HADHB | 20195903, 20490924, 17143551
Fatty Acid Beta Oxidation (C22:6->C22:7), Mitochondrial | (4Z,7Z,10Z,13Z,16Z,19Z)-docosahexaenoyl-CoA + FAD => FADH2 + 2,4,7,10,13,16,19-Docosaheptenoyl Coenzyme A | mitochondria | - | ACADVL | 17374501
Fatty Acid Beta Oxidation (C22:7->C22:6), Mitochondrial | H+ + NADPH + 2,4,7,10,13,16,19-Docosaheptenoyl Coenzyme A => NADP+ + 3,7,10,13,16,19-Docosahexenoyl Coenzyme A | mitochondria | - | DECR1 | 7818482
Isomerization (C22:6), Mitochondrial | 3,7,10,13,16,19-Docosahexenoyl Coenzyme A => 2,7,10,13,16,19-Docosahexenoyl Coenzyme A | mitochondria | - | ECI1 | 15351645
Fatty Acid Beta Oxidation (C22:6->C20:5), Mitochondrial | CoA + H2O + NAD+ + 2,7,10,13,16,19-Docosahexenoyl Coenzyme A => acetyl-CoA + H+ + NADH + 5,8,11,14,17-Eicosapentenoyl Coenzyme A | mitochondria | - | ACADVL and HADHA and HADHB | 20195903, 20490924, 17143551
Fatty Acid Beta Oxidation (C20:5->C18:5), Mitochondrial | CoA + FAD + H2O + NAD+ + 5,8,11,14,17-Eicosapentenoyl Coenzyme A => acetyl-CoA + FADH2 + H+ + NADH + 3,6,9,12,15-Octadecapentenoyl Coenzyme A | mitochondria | - | ACADVL and HADHA and HADHB | 20195903, 20490924, 17143551
Isomerization (C18:5), Mitochondrial | 3,6,9,12,15-Octadecapentenoyl Coenzyme A => 2,6,9,12,15-Octadecapentenoyl Coenzyme A | mitochondria | - | ECI1 | 15351645
Fatty Acid Beta Oxidation (C18:5->C16:4), Mitochondrial | CoA + H2O + NAD+ + 2,6,9,12,15-Octadecapentenoyl Coenzyme A => acetyl-CoA + H+ + NADH + 4,7,10,13-Hexadecatetraenoyl Coenzyme A | mitochondria | - | ACADVL and HADHA and HADHB | 20195903, 20490924, 17143551
Hydrolysis of 5, 8, 11, 14, 17-Eicosapentenoylcoa to 5, 8, 11, 14, 17-Eicosapentenoic Acid | H2O + 5,8,11,14,17-Eicosapentenoyl Coenzyme A => CoA + H+ + 5,8,11,14,17-Eicosapentenoic Acid | mitochondria | 3.1.2.2 | ACOT7 or ACOT8 or ACOT13 or ACOT2 | 11755680 Closed in the default model.
Fatty Acid Beta Oxidation (C24:1->C22:1), Peroxisomal | (15Z)-tetracosenoyl-CoA + CoA + H2O + NAD+ + O2 => acetyl-CoA + H+ + H2O2 + NADH + 13-Docosenoyl Coenzyme A | peroxisome | - | ACAA1 and EHHADH and HSD17B4 and ACOX1 | 20626744
Fatty Acid Beta Oxidation (C22:1->C20:1), Peroxisomal | CoA + H2O + NAD+ + O2 + 13-Docosenoyl Coenzyme A => acetyl-CoA + H+ + H2O2 + NADH + 11-Eicosenoyl Coenzyme A | peroxisome | - | ACAA1 and EHHADH and HSD17B4 and ACOX1 | 20626744
Fatty Acid Beta Xoidation (C20:1->C18:1), Peroxisomal | CoA + H2O + NAD+ + O2 + 11-Eicosenoyl Coenzyme A => acetyl-CoA + H+ + H2O2 + NADH + 9-Octadecenoyl Coenzyme A | peroxisome | - | ACAA1 and EHHADH and HSD17B4 and ACOX1 | 20626744, 3821403
Fatty Acid Beta Xoidation (C18:1->C16:1), Peroxisomal | CoA + H2O + NAD+ + O2 + 9-Octadecenoyl Coenzyme A => acetyl-CoA + H+ + H2O2 + NADH + 7-Hexadecenoyl Coenzyme A | peroxisome | - | ACAA1 and EHHADH and HSD17B4 and ACOX1 | 10709653, 11296696, 11330072, 16766224, 3821403
Fatty Acid Beta Xoidation (C16:1->C14:1), Peroxisomal | CoA + H2O + NAD+ + O2 + 7-Hexadecenoyl Coenzyme A => acetyl-CoA + H+ + H2O2 + NADH + 5-Tetradecenoyl Coenzyme A | peroxisome | - | ACAA1 and EHHADH and HSD17B4 and ACOX1 | 10709653, 11296696, 11330072, 16766224
Fatty Acid Beta Xoidation (C14:1->C12:1), Peroxisomal | CoA + H2O + NAD+ + O2 + 5-Tetradecenoyl Coenzyme A => (3Z)-dodecenoyl-CoA + acetyl-CoA + H+ + H2O2 + NADH | peroxisome | - | ACAA1 and EHHADH and HSD17B4 and ACOX1 | 10709653, 11296696, 11330072, 16766224
Fatty Acid Beta Oxidation (C5->C5Oh), Mitochondrial | 3-methylcrotonyl-CoA + H2O => 3-Hydroxyisovaleryl Coenzyme A | mitochondria | - | - | 8582058
Transport of 3-Hydroxyisovalerylcoa from Mitochondria into the Cytosol | 3-Hydroxyisovaleryl Coenzyme A [mitochondria] <=> 3-Hydroxyisovaleryl Coenzyme A [cytosol] | several | - | DBI | 20511713, 11859412, 16908521, 8001684
Fatty Acid Beta Oxidation Trans (C18:2->C16:2), Mitochondrial | (6Z,9Z)-octadecadienoyl-CoA + CoA + FAD + H2O + NAD+ => acetyl-CoA + FADH2 + H+ + NADH + Trans7,10-Hexadecadienoyl Coenzyme A | mitochondria | - | ACADVL and HADHA and HADHB | 20195903, 20490924, 17143551
Fatty Acid Beta Oxidation (C16:2->C16:2Oh), Mitochondrial | FAD + H2O + Trans7,10-Hexadecadienoyl Coenzyme A => FADH2 + 3-Hydroxy Trans7,10-Hexadecadienoyl Coenzyme A | mitochondria | - | ACADVL and HADHA | 21281499
Transport of 3-Hydroxy Trans7, 10-Hexadecadienoylcoa from Mitochondria into Cytosol | 3-Hydroxy Trans7,10-Hexadecadienoyl Coenzyme A [mitochondria] <=> 3-Hydroxy Trans7,10-Hexadecadienoyl Coenzyme A [cytosol] | several | - | DBI | 20511713, 11859412, 16908521, 8001684
Fatty Acid Beta Oxidation Trans (C16:2->C14:2), Mitochondrial | CoA + FAD + H2O + NAD+ + Trans7,10-Hexadecadienoyl Coenzyme A => acetyl-CoA + FADH2 + H+ + NADH + Trans5,8Tetradecadienoyl Coenzyme A | mitochondria | - | ACADVL and HADHA and HADHB | 20195903, 20490924, 17143551
Fatty Acid Beta Oxidation (C14:2->C14:2Oh), Mitochondrial | FAD + H2O + Trans5,8Tetradecadienoyl Coenzyme A => FADH2 + 3-Hydroxy Trans5,8Tetradecadienoyl Coenzyme A | mitochondria | - | ACADVL and HADHA | 21281499
Transport of 3-Hydroxytetradeca Dienoyl Coenzyme A from Mitochondria into Cytosol | 3-Hydroxy Trans5,8Tetradecadienoyl Coenzyme A [mitochondria] <=> 3-Hydroxy Trans5,8Tetradecadienoyl Coenzyme A [cytosol] | several | - | DBI | 20511713, 11859412, 16908521, 8001684
Fatty Acid Beta Oxidation Trans (C14:2->C12:2), Mitochondrial | CoA + FAD + H2O + NAD+ + Trans5,8Tetradecadienoyl Coenzyme A => acetyl-CoA + FADH2 + H+ + NADH + Trans3,6Dodecadienoyl Coenzyme A | mitochondria | - | ACADVL and HADHA and HADHB | 20195903, 20490924, 17143551
Isomerization Trans (C12:2), Mitochondrial | Trans3,6Dodecadienoyl Coenzyme A => Trans2,6Dodecadienoyl Coenzyme A | mitochondria | - | ECI1 | 15351645
Fatty Acid Beta Oxidation Trans (C12:2->C10:1), Mitochondrial | CoA + H2O + NAD+ + Trans2,6Dodecadienoyl Coenzyme A => acetyl-CoA + H+ + NADH + Trans4Decenoyl Coenzyme A | mitochondria | - | ECHS1 and HADH and ACAA2 | 20195903, 20490924, 17143551
Fatty Acid Beta Oxidation Trans (C10:1->C10:2), Mitochondrial | FAD + Trans4Decenoyl Coenzyme A => FADH2 + Cis2Trans4Decadienoyl Coenzyme A | mitochondria | - | ACADM | 15337167
Fatty Acid Beta Oxidation Trans (C10:2->C10:1), Mitochondrial | H+ + NADPH + Cis2Trans4Decadienoyl Coenzyme A => NADP+ + trans-3-decenoyl-CoA | mitochondria | - | DECR1 | 7818482
Hydrolysis of Trans7, 10-Hexadecadienoylcoa to 7Z, 10Z-Hexadecadienoic Acid | H2O + Trans7,10-Hexadecadienoyl Coenzyme A => CoA + H+ + 7Z,10Z-Hexadecadienoic Acid | mitochondria | 3.1.2.2 | ACOT7 or ACOT8 or ACOT13 or ACOT2 | 11755680 Closed in the default model.
Transport of Glutaryl Coenzyme A from Mitochondria into Cytosol | glutaryl-CoA [mitochondria] <=> glutaryl-CoA [cytosol] | several | - | DBI | 20511713, 11859412, 16908521, 8001684
Transport of Isovaleryl Coenzyme A from Mitochondria into Cytosol | isovaleryl-CoA [mitochondria] => isovaleryl-CoA [cytosol] | several | - | DBI | 20511713, 11859412, 16908521, 8001684
Uptake of Vaccenic Acid | ATP [cytosol] + cis-vaccenic acid [extracellular] + CoA [cytosol] => AMP [cytosol] + PPi [cytosol] + 11-Octadecenoyl Coenzyme A [cytosol] | several | - | SLC27A5 or SLC27A6 or SLC27A1 or SLC27A2 or SLC27A3 or SLC27A4 | 16868315, 17901542, 16357361, 17495600 Closed in the default model.
Transport of 3-Hydroxy-Octadecenoyl Carnitine into Extra Cellular Space | 3-Hydroxy-Octadecenoyl Carnitine [cytosol] => 3-Hydroxy-Octadecenoyl Carnitine [extracellular] | several | - | - | 19720082 Closed in the default model.
Activation of Succinate | ATP + CoA + succinate => AMP + PPi + succinyl-CoA | cytosol | - | - | 16103133 Closed in the default model.
Transport of Myristoyl Carnitine into Extra Cellular Space | tetradecenoylcarnitine(5) [cytosol] => tetradecenoylcarnitine(5) [extracellular] | several | - | - | 19720082 Closed in the default model.
Transport of Tetradecenoyl Carnitine into Extra Cellular Space | Tetradecenoyl Carnitine [cytosol] => Tetradecenoyl Carnitine [extracellular] | several | - | - | 19720082 Closed in the default model.
Acylcoa Hydrolase, Cis, Cis-11, 14-Eicosadienoyl Coenzyme A | (11Z,14Z)-eicosadienoyl-CoA + H2O => CoA + H+ + Cis,Cis-11,14-Eicosadienoic Acid | cytosol | 3.1.2.2 | - | -
Acylcoa Hydrolase, Cytosolic | H2O + hexanoyl-CoA => CoA + H+ + Hexanoate (N-C6:0) | cytosol | 3.1.2.2 | - | - Closed in the default model.
Hydrolysis of Tetradecadienoyl Coenzyme A to Cis-5, 8-Tetradecadienoic Acid | H2O + Tetradecadienoyl Coenzyme A => CoA + H+ + Cia-5,8, Tetradecadienoic Acid | cytosol | 3.1.2.2 | - | - Closed in the default model.
Hydrolysis of Fatty Acyl Coenzyme A (14:1) | H2O + Tetradecenoyl Coenzyme A (N-C14:1) => (9E)-tetradecenoic acid + CoA + H+ | cytosol | - | ACOT1 | - Closed in the default model.
Formation of Hexanoic Acid | H2O + hexanoyl-CoA => CoA + H+ + hexanoic acid | cytosol | - | - | 8371066 Closed in the default model.
Formation of 5-Hydroxy-Hexanoate | H+ + hexanoic acid + NADPH + O2 => H2O + NADP+ + 5-Hydroxyhexanoic Acid | cytosol | - | - | 8371066 Closed in the default model.
Formation of 7-Hydroxy-Octanoate | H+ + NADPH + O2 + octanoic acid => H2O + NADP+ + 7-Hydroxy-Octanoate | cytosol | - | - | 8799296, 2094705 Closed in the default model.
Formation of Ethylmalonyl Coa | butyryl-CoA + CO2 => H+ + Ethylmalonyl Coenzyme A | cytosol | - | - | 500826, 8283379, 22133302, 8725270 Closed in the default model.
Formation of Ethylmalonic Acid | H2O + Ethylmalonyl Coenzyme A => CoA + H+ + Ethylmalonic Acid | cytosol | - | - | 500826, 8283379, 22133302, 8725270 Closed in the default model.
Formation of Methyl-Succinyl Coa | Ethylmalonyl Coenzyme A => Methyl-Succinyl Coenzyme A | cytosol | 1.1.1.27 | - | 8799296, 2094705 Closed in the default model.
Formation of Methyl-Succinate | H2O + Methyl-Succinyl Coenzyme A => CoA + H+ + Methyl-Succinate | cytosol | - | - | 8799296, 2094705 Closed in the default model.
Dehydrogenation of Heptadecanoyl Coa | FAD + heptadecanoyl-CoA => FADH2 + Trans-Delta-2-Heptadecanoyl Coenzyme A | mitochondria | 1.3.8.8 | ACADL | - Closed in the default model.
Hydrolysis of Heptadecenoyl Coa | H2O + Trans-Delta-2-Heptadecanoyl Coenzyme A => CoA + H+ + Trans-Delta-2-Heptadecanoic Acid | mitochondria | 3.1.2.2 | ACOT7 or ACOT8 or ACOT13 or ACOT2 | 11755680 Closed in the default model.
Hydrolysis of Trans, Cis, Cis-2, 11, 14-Eicosatrienoyl Coenzyme A to Trans, Cis, Cis-2, 11, 14-Eicosatrienoic Acid | H2O + trans,cis,cis-2,11,14-eicosatrienoyl-CoA => CoA + H+ + Trans,Cis,Cis-2,11,14-Eicosatrienoic Acid | cytosol | 3.1.2.2 | ACOT7 or ACOT13 or ACOT11 or ACOT1 | 11755680 Closed in the default model.
Electron Transfer Flavoprotein | FADH2 + Electron Transfer Flavoprotein Oxidized => FAD + Electron Transfer Flavoprotein Reduced | mitochondria | - | ETFB and ETFA | 3170610, 7601336
Electron Transfer Flavoprotein-Ubiquinone Oxidoreductase | ubiquinone + Electron Transfer Flavoprotein Reduced => ubiquinol + Electron Transfer Flavoprotein Oxidized | mitochondria | 1.5.5.1 | ETFDH | 10444348, 12049629
Peroxisomal Acyl Coenzyme A Thioesterase | H2O + phytanoyl-CoA => CoA + H+ + Phytanate | peroxisome | - | ACOT2 | 10944470 Closed in the default model.
Fatty Acid Activation (C16Br), Peroxisomal | ATP + CoA + Phytanate => AMP + phytanoyl-CoA + PPi | peroxisome | - | SLC27A2 | 11591435 Closed in the default model.
Boundary reactions, extracellular, both ways: Cis,Cis-11,14-Eicosadienoic Acid.